Metabolic pathways - Dehalococcoides mccartyi VS (part 1 of 3)
KEGG pathway dev01100
Organism: Dehalococcoides mccartyi VS (Prokaryotes > Bacteria > Chloroflexota > Dehalococcoides)
Projected from a reference pathway through KEGG orthologs, so not all of it need apply to this organism.
Class: Pathway map

[Valine/isoleucine biosynthesis, pyruvate => valine / 2-oxobutanoate => isoleucine (module M00019, complete in this genome)]
Step 1: Pyruvate <=> (S)-2-Acetolactate. (S)-2-Acetolactate + CO2 <=> 2 Pyruvate (R00226, EC 2.2.1.6). Catalysed by acetolactate synthase I/II/III large subunit: ilvB (DhcVS_737); acetolactate synthase I/III small subunit: ilvH (DhcVS_736).
Step 2: (S)-2-Acetolactate <=> 3-Hydroxy-3-methyl-2-oxobutanoic acid (R05071, EC 1.1.1.86). Catalysed by ketol-acid reductoisomerase: ilvC (DhcVS_735).
Step 3: 3-Hydroxy-3-methyl-2-oxobutanoic acid => (R)-2,3-Dihydroxy-3-methylbutanoate. (R)-2,3-Dihydroxy-3-methylbutanoate + NADP+ <=> 3-Hydroxy-3-methyl-2-oxobutanoic acid + NADPH + H+ (R04440, EC 1.1.1.86). Catalysed by ketol-acid reductoisomerase: ilvC.
  Alternative to steps 2-3: (S)-2-Acetolactate => (R)-2,3-Dihydroxy-3-methylbutanoate. (R)-2,3-Dihydroxy-3-methylbutanoate + NADP+ <=> (S)-2-Acetolactate + NADPH + H+ (R04439, EC 1.1.1.86). Catalysed by ketol-acid reductoisomerase: ilvC.
Step 4: (R)-2,3-Dihydroxy-3-methylbutanoate <=> 3-Methyl-2-oxobutanoic acid. (R)-2,3-Dihydroxy-3-methylbutanoate <=> 3-Methyl-2-oxobutanoic acid + H2O (R04441, EC 4.2.1.9). Catalysed by dihydroxy-acid dehydratase: ilvD (DhcVS_738).
Step 5: 3-Methyl-2-oxobutanoic acid <=> L-Valine. L-Valine + 2-Oxoglutarate <=> 3-Methyl-2-oxobutanoic acid + L-Glutamate (R01214, EC 2.6.1.42). Catalysed by branched-chain amino acid aminotransferase: ilvE (DhcVS_9).
Step 6: New starting compound: 2-Oxobutanoate <=> (S)-2-Aceto-2-hydroxybutanoate. Pyruvate + 2-Oxobutanoate <=> (S)-2-Aceto-2-hydroxybutanoate + CO2 (R08648, EC 2.2.1.6). Catalysed by acetolactate synthase I/II/III large subunit: ilvB; acetolactate synthase I/III small subunit: ilvH.
Step 7: (S)-2-Aceto-2-hydroxybutanoate <=> (R)-3-Hydroxy-3-methyl-2-oxopentanoate (R05069, EC 1.1.1.86). Catalysed by ketol-acid reductoisomerase: ilvC.
Step 8: (R)-3-Hydroxy-3-methyl-2-oxopentanoate => (R)-2,3-Dihydroxy-3-methylpentanoate. (R)-2,3-Dihydroxy-3-methylpentanoate + NADP+ <=> (R)-3-Hydroxy-3-methyl-2-oxopentanoate + NADPH + H+ (R05068, EC 1.1.1.86). Catalysed by ketol-acid reductoisomerase: ilvC.
Step 9: (R)-2,3-Dihydroxy-3-methylpentanoate <=> (S)-3-Methyl-2-oxopentanoic acid. (R)-2,3-Dihydroxy-3-methylpentanoate <=> (S)-3-Methyl-2-oxopentanoic acid + H2O (R05070, EC 4.2.1.9). Catalysed by dihydroxy-acid dehydratase: ilvD.
Step 10: (S)-3-Methyl-2-oxopentanoic acid <=> L-Isoleucine. L-Isoleucine + 2-Oxoglutarate <=> (S)-3-Methyl-2-oxopentanoic acid + L-Glutamate (R02199, EC 2.6.1.42). Catalysed by branched-chain amino acid aminotransferase: ilvE.

[Cobalamin biosynthesis, cobyrinate a,c-diamide => cobalamin (module M00122, complete in this genome)]
Step 1: Cob(II)yrinate a,c diamide <=> Adenosyl cobyrinate a,c diamide. 2 ATP + 2 Cob(II)yrinate a,c diamide + [Reduced NADPH---hemoprotein reductase] <=> 2 Triphosphate + 2 Adenosyl cobyrinate a,c diamide + [Oxidized NADPH---hemoprotein reductase] (R12184, EC 2.5.1.17). Catalysed by cob(I)alamin adenosyltransferase: cobA3 (DhcVS_1006), cobA1 (DhcVS_73), cobA2 (DhcVS_957).
Step 2: Adenosyl cobyrinate a,c diamide <=> Adenosyl cobyrinate hexaamide. Adenosyl cobyrinate a,c diamide + 4 L-Glutamine + 4 ATP + 4 H2O <=> Adenosyl cobyrinate hexaamide + 4 L-Glutamate + 4 Orthophosphate + 4 ADP (R05225, EC 6.3.5.10). Catalysed by adenosylcobyric acid synthase: cobQ (DhcVS_807).
Step 3: Adenosyl cobyrinate hexaamide <=> Adenosyl cobinamide. ATP + Adenosyl cobyrinate hexaamide + (R)-1-Aminopropan-2-ol <=> ADP + Orthophosphate + Adenosyl cobinamide (R07302, EC 6.3.1.10). Catalysed by adenosylcobinamide-phosphate synthase: cbiB (DhcVS_592), cobD (DhcVS_72), cobD (DhcVS_956).
Step 4: Adenosyl cobinamide <=> Adenosyl cobinamide phosphate. Adenosyl cobinamide + ATP <=> Adenosyl cobinamide phosphate + ADP (R05221, EC 2.7.1.156). Catalysed by adenosylcobinamide kinase / adenosylcobinamide-phosphate guanylyltransferase: cobU (DhcVS_598). Alternatively: Adenosyl cobinamide + GTP <=> Adenosyl cobinamide phosphate + GDP (R06558, EC 2.7.1.156). Catalysed by adenosylcobinamide kinase / adenosylcobinamide-phosphate guanylyltransferase: cobU.
  Alternative to steps 3-4: Adenosyl cobyrinate hexaamide <=> Adenosyl cobinamide phosphate. Adenosyl cobyrinate hexaamide + D-1-Aminopropan-2-ol O-phosphate + ATP <=> Adenosyl cobinamide phosphate + ADP + Orthophosphate (R06529, EC 6.3.1.10). Catalysed by adenosylcobinamide-phosphate synthase: cbiB, cobD.
Step 5: Adenosyl cobinamide phosphate <=> Adenosine-GDP-cobinamide. Adenosyl cobinamide phosphate + GTP <=> Adenosine-GDP-cobinamide + Diphosphate (R05222, EC 2.7.7.62). Catalysed by adenosylcobinamide kinase / adenosylcobinamide-phosphate guanylyltransferase: cobU.
Step 6: New starting compound: Dimethylbenzimidazole <=> N1-(5-Phospho-alpha-D-ribosyl)-5,6-dimethylbenzimidazole. Nicotinate D-ribonucleotide + Dimethylbenzimidazole <=> Nicotinate + N1-(5-Phospho-alpha-D-ribosyl)-5,6-dimethylbenzimidazole + H+ (R04148, EC 2.4.2.21). Catalysed by nicotinate-nucleotide--dimethylbenzimidazole phosphoribosyltransferase: cobT (DhcVS_595).
Step 7: N1-(5-Phospho-alpha-D-ribosyl)-5,6-dimethylbenzimidazole <=> alpha-Ribazole. N1-(5-Phospho-alpha-D-ribosyl)-5,6-dimethylbenzimidazole + H2O <=> alpha-Ribazole + Orthophosphate (R04594, EC 3.1.3.73). Catalysed by alpha-ribazole phosphatase: gpmB (DhcVS_597).
Step 8: Adenosine-GDP-cobinamide + alpha-Ribazole <=> Cobamide coenzyme. Cobamide coenzyme + GMP <=> Adenosine-GDP-cobinamide + alpha-Ribazole (R05223, EC 2.7.8.26). Catalysed by adenosylcobinamide-GDP ribazoletransferase: cobS (DhcVS_596).

[Lysine biosynthesis, DAP aminotransferase pathway, aspartate => lysine (module M00527, complete in this genome)]
Step 1: L-Aspartate <=> 4-Phospho-L-aspartate. ATP + L-Aspartate <=> ADP + 4-Phospho-L-aspartate (R00480, EC 2.7.2.4). Catalysed by aspartate kinase: aspK (DhcVS_1515).
Step 2: 4-Phospho-L-aspartate <=> L-Aspartate 4-semialdehyde. L-Aspartate 4-semialdehyde + Orthophosphate + NADP+ <=> 4-Phospho-L-aspartate + NADPH + H+ (R02291, EC 1.2.1.11). Catalysed by aspartate-semialdehyde dehydrogenase: asd (DhcVS_845).
Step 3: L-Aspartate 4-semialdehyde <=> (2S,4S)-4-Hydroxy-2,3,4,5-tetrahydrodipicolinate. L-Aspartate 4-semialdehyde + Pyruvate <=> (2S,4S)-4-Hydroxy-2,3,4,5-tetrahydrodipicolinate + H2O (R10147, EC 4.3.3.7). Catalysed by 4-hydroxy-tetrahydrodipicolinate synthase: dapA (DhcVS_846).
Step 4: (2S,4S)-4-Hydroxy-2,3,4,5-tetrahydrodipicolinate <=> 2,3,4,5-Tetrahydrodipicolinate. 2,3,4,5-Tetrahydrodipicolinate + NAD+ + H2O <=> (2S,4S)-4-Hydroxy-2,3,4,5-tetrahydrodipicolinate + NADH + H+ (R04198, EC 1.17.1.8). Catalysed by 4-hydroxy-tetrahydrodipicolinate reductase: dapB (DhcVS_844). Alternatively: 2,3,4,5-Tetrahydrodipicolinate + NADP+ + H2O <=> (2S,4S)-4-Hydroxy-2,3,4,5-tetrahydrodipicolinate + NADPH + H+ (R04199, EC 1.17.1.8). Catalysed by 4-hydroxy-tetrahydrodipicolinate reductase: dapB.
Step 5: 2,3,4,5-Tetrahydrodipicolinate <=> LL-2,6-Diaminoheptanedioate. LL-2,6-Diaminoheptanedioate + 2-Oxoglutarate <=> 2,3,4,5-Tetrahydrodipicolinate + L-Glutamate + H2O (R07613, EC 2.6.1.83). Catalysed by LL-diaminopimelate aminotransferase: DhcVS_646.
Step 6: LL-2,6-Diaminoheptanedioate <=> meso-2,6-Diaminoheptanedioate (R02735, EC 5.1.1.7). Catalysed by diaminopimelate epimerase: dapF (DhcVS_647).
Step 7: meso-2,6-Diaminoheptanedioate <=> L-Lysine. meso-2,6-Diaminoheptanedioate <=> L-Lysine + CO2 (R00451, EC 4.1.1.20). Catalysed by diaminopimelate decarboxylase: lysA (DhcVS_475).

[Tryptophan biosynthesis, chorismate => tryptophan (module M00023, complete in this genome)]
Step 1: Chorismate <=> Anthranilate. Chorismate + Ammonia <=> Anthranilate + Pyruvate + H2O (R00985, EC 4.1.3.27). Catalysed by anthranilate synthase component I: trpE (DhcVS_1251); anthranilate synthase component II: trpG (DhcVS_1252). Alternatively: Chorismate + L-Glutamine <=> Anthranilate + Pyruvate + L-Glutamate (R00986, EC 4.1.3.27). Catalysed by anthranilate synthase component I: trpE; anthranilate synthase component II: trpG.
Step 2: Anthranilate <=> N-(5-Phospho-D-ribosyl)anthranilate. N-(5-Phospho-D-ribosyl)anthranilate + Diphosphate <=> Anthranilate + 5-Phospho-alpha-D-ribose 1-diphosphate (R01073, EC 2.4.2.18). Catalysed by anthranilate phosphoribosyltransferase: trpD1 (DhcVS_1253), trpD2 (DhcVS_133).
Step 3: N-(5-Phospho-D-ribosyl)anthranilate <=> 1-(2-Carboxyphenylamino)-1-deoxy-D-ribulose 5-phosphate (R03509, EC 5.3.1.24). Catalysed by phosphoribosylanthranilate isomerase: trpF (DhcVS_1255).
Step 4: 1-(2-Carboxyphenylamino)-1-deoxy-D-ribulose 5-phosphate <=> Indoleglycerol phosphate. 1-(2-Carboxyphenylamino)-1-deoxy-D-ribulose 5-phosphate <=> Indoleglycerol phosphate + CO2 + H2O (R03508, EC 4.1.1.48). Catalysed by indole-3-glycerol phosphate synthase: trpC (DhcVS_1254).
Step 5: Indoleglycerol phosphate <=> L-Tryptophan. L-Serine + Indoleglycerol phosphate <=> L-Tryptophan + D-Glyceraldehyde 3-phosphate + H2O (R02722, EC 4.2.1.20). Catalysed by tryptophan synthase alpha chain: trpA (DhcVS_1258); tryptophan synthase beta chain: trpB (DhcVS_1257); tryptophan synthase beta chain: DhcVS_905.

[Ornithine biosynthesis, glutamate => ornithine (module M00028, complete in this genome)]
Step 1: L-Glutamate <=> N-Acetyl-L-glutamate. Acetyl-CoA + L-Glutamate <=> CoA + N-Acetyl-L-glutamate (R00259, EC 2.3.1.1). Catalysed by amino-acid N-acetyltransferase: DhcVS_399; glutamate N-acetyltransferase / amino-acid N-acetyltransferase: argJ (DhcVS_1039).
Step 2: N-Acetyl-L-glutamate <=> N-Acetyl-L-glutamate 5-phosphate. ATP + N-Acetyl-L-glutamate <=> ADP + N-Acetyl-L-glutamate 5-phosphate (R02649, EC 2.7.2.8). Catalysed by acetylglutamate kinase: argB (DhcVS_1040).
Step 3: N-Acetyl-L-glutamate 5-phosphate <=> N-Acetyl-L-glutamate 5-semialdehyde. N-Acetyl-L-glutamate 5-semialdehyde + Orthophosphate + NADP+ <=> N-Acetyl-L-glutamate 5-phosphate + NADPH + H+ (R03443, EC 1.2.1.38). Catalysed by N-acetyl-gamma-glutamyl-phosphate reductase: argC (DhcVS_1508).
Step 4: N-Acetyl-L-glutamate 5-semialdehyde <=> N-Acetylornithine. N-Acetylornithine + 2-Oxoglutarate <=> N-Acetyl-L-glutamate 5-semialdehyde + L-Glutamate (R02283, EC 2.6.1.11). Catalysed by acetylornithine/N-succinyldiaminopimelate aminotransferase: argD (DhcVS_1041).
Step 5: N-Acetylornithine <=> L-Ornithine. N-Acetylornithine + L-Glutamate <=> L-Ornithine + N-Acetyl-L-glutamate (R02282, EC 2.3.1.35). Catalysed by glutamate N-acetyltransferase / amino-acid N-acetyltransferase: argJ.

[Guanine ribonucleotide biosynthesis, IMP => GDP,GTP (module M00050, complete in this genome)]
Step 1: IMP <=> Xanthosine 5'-phosphate. IMP + NAD+ + H2O <=> Xanthosine 5'-phosphate + NADH + H+ (R01130, EC 1.1.1.205). Catalysed by IMP dehydrogenase: DhcVS_328.
Step 2: Xanthosine 5'-phosphate <=> GMP. ATP + Xanthosine 5'-phosphate + Ammonia <=> AMP + Diphosphate + GMP (R01230, EC 6.3.5.2). Catalysed by GMP synthase (glutamine-hydrolysing): guaA (DhcVS_740). Alternatively: ATP + Xanthosine 5'-phosphate + L-Glutamine + H2O <=> AMP + Diphosphate + GMP + L-Glutamate (R01231, EC 6.3.5.2). Catalysed by GMP synthase (glutamine-hydrolysing): guaA.
Step 3: GMP <=> GDP. ATP + GMP <=> ADP + GDP (R00332, EC 2.7.4.8). Catalysed by guanylate kinase: gmk (DhcVS_33).
Step 4: GDP <=> GTP. ATP + GDP <=> ADP + GTP (R00330, EC 2.7.4.6). Catalysed by nucleoside-diphosphate kinase: ndk (DhcVS_336).

[Pyrimidine ribonucleotide biosynthesis, UMP => UDP/UTP,CDP/CTP (module M00052, complete in this genome)]
Step 1: UMP <=> UDP. ATP + UMP <=> ADP + UDP (R00158, EC 2.7.4.22). Catalysed by uridylate kinase: pyrH (DhcVS_319).
Step 2: UDP <=> UTP. ATP + UDP <=> ADP + UTP (R00156, EC 2.7.4.6). Catalysed by nucleoside-diphosphate kinase: ndk.
Step 3: UTP <=> CTP. ATP + UTP + Ammonia <=> ADP + Orthophosphate + CTP (R00571, EC 6.3.4.2). Catalysed by CTP synthase: pyrG (DhcVS_1191). Alternatively: ATP + UTP + L-Glutamine + H2O <=> ADP + Orthophosphate + CTP + L-Glutamate (R00573, EC 6.3.4.2). Catalysed by CTP synthase: pyrG.
Step 4: CTP <=> CDP. ATP + CDP <=> ADP + CTP (R00570, EC 2.7.4.6). Catalysed by nucleoside-diphosphate kinase: ndk.

[NAD biosynthesis, aspartate => quinolinate => NAD (module M00115, complete in this genome)]
Step 1: L-Aspartate <=> Iminoaspartate. L-Aspartate + Oxygen <=> Iminoaspartate + Hydrogen peroxide (R00481, EC 1.4.3.16). Catalysed by L-aspartate oxidase: nadB (DhcVS_1164).
Step 2: Iminoaspartate <=> Quinolinate. Quinolinate + 2 H2O + Orthophosphate <=> Iminoaspartate + Glycerone phosphate (R04292, EC 2.5.1.72). Catalysed by quinolinate synthase: nadA (DhcVS_1474).
Step 3: Quinolinate <=> Nicotinate D-ribonucleotide. Nicotinate D-ribonucleotide + Diphosphate + CO2 <=> Quinolinate + 5-Phospho-alpha-D-ribose 1-diphosphate (R03348, EC 2.4.2.19). Catalysed by nicotinate-nucleotide pyrophosphorylase (carboxylating): nadC (DhcVS_1163).
Step 4: Nicotinate D-ribonucleotide <=> Deamino-NAD+. ATP + Nicotinate D-ribonucleotide <=> Diphosphate + Deamino-NAD+ (R03005, EC 2.7.7.18). Catalysed by nicotinate-nucleotide adenylyltransferase: nadD (DhcVS_3).
Step 5: Deamino-NAD+ <=> NAD+. ATP + Deamino-NAD+ + L-Glutamine + H2O <=> AMP + Diphosphate + NAD+ + L-Glutamate (R00257, EC 6.3.5.1). Catalysed by NAD+ synthase (glutamine-hydrolysing): nadE (DhcVS_940).

[Pentose phosphate pathway, non-oxidative phase, fructose-6P => ribose-5P (module M00007, complete in this genome)]
Step 1: D-Fructose 6-phosphate + D-Glyceraldehyde 3-phosphate <=> D-Erythrose 4-phosphate + D-Xylulose 5-phosphate (R01067, EC 2.2.1.1). Catalysed by transketolase: tktA (DhcVS_584).
Step 2: D-Erythrose 4-phosphate + D-Fructose 6-phosphate <=> Sedoheptulose 7-phosphate + D-Glyceraldehyde 3-phosphate. Sedoheptulose 7-phosphate + D-Glyceraldehyde 3-phosphate <=> D-Erythrose 4-phosphate + D-Fructose 6-phosphate (R08575, EC 2.2.1.2). Catalysed by transaldolase: DhcVS_1190.
Step 3: Sedoheptulose 7-phosphate + D-Glyceraldehyde 3-phosphate <=> D-Ribose 5-phosphate + D-Xylulose 5-phosphate (R01641, EC 2.2.1.1). Catalysed by transketolase: tktA.
Step 4: D-Xylulose 5-phosphate <=> D-Ribulose 5-phosphate. D-Ribulose 5-phosphate <=> D-Xylulose 5-phosphate (R01529, EC 5.1.3.1). Catalysed by ribulose-phosphate 3-epimerase: DhcVS_582.
Step 5: D-Ribulose 5-phosphate <=> D-Ribose 5-phosphate. D-Ribose 5-phosphate <=> D-Ribulose 5-phosphate (R01056, EC 5.3.1.6). Catalysed by ribose 5-phosphate isomerase B: rpiB (DhcVS_583).

[Coenzyme A biosynthesis, pantothenate => CoA (module M00120, complete in this genome)]
Step 1: Pantothenate <=> D-4'-Phosphopantothenate. ATP + Pantothenate <=> ADP + D-4'-Phosphopantothenate (R03018, EC 2.7.1.33). Catalysed by type III pantothenate kinase: DhcVS_370.
Step 2: D-4'-Phosphopantothenate <=> (R)-4'-Phosphopantothenoyl-L-cysteine. CTP + D-4'-Phosphopantothenate + L-Cysteine <=> CMP + Diphosphate + (R)-4'-Phosphopantothenoyl-L-cysteine (R04231, EC 6.3.2.5). Catalysed by phosphopantothenoylcysteine decarboxylase / phosphopantothenate---cysteine ligase: coaBC (DhcVS_371).
Step 3: (R)-4'-Phosphopantothenoyl-L-cysteine <=> Pantetheine 4'-phosphate. (R)-4'-Phosphopantothenoyl-L-cysteine <=> Pantetheine 4'-phosphate + CO2 (R03269, EC 4.1.1.36). Catalysed by phosphopantothenoylcysteine decarboxylase / phosphopantothenate---cysteine ligase: coaBC.
Step 4: Pantetheine 4'-phosphate <=> Dephospho-CoA. ATP + Pantetheine 4'-phosphate <=> Diphosphate + Dephospho-CoA (R03035, EC 2.7.7.3). Catalysed by pantetheine-phosphate adenylyltransferase: coaD (DhcVS_178).
Step 5: Dephospho-CoA <=> CoA. ATP + Dephospho-CoA <=> ADP + CoA (R00130, EC 2.7.1.24). Catalysed by dephospho-CoA kinase: coaE (DhcVS_1105).

[Adenine ribonucleotide biosynthesis, IMP => ADP,ATP (module M00049, complete in this genome)]
Step 1: IMP <=> N6-(1,2-Dicarboxyethyl)-AMP. GTP + IMP + L-Aspartate <=> GDP + Orthophosphate + N6-(1,2-Dicarboxyethyl)-AMP (R01135, EC 6.3.4.4). Catalysed by adenylosuccinate synthase: purA (DhcVS_849).
Step 2: N6-(1,2-Dicarboxyethyl)-AMP <=> AMP. N6-(1,2-Dicarboxyethyl)-AMP <=> Fumarate + AMP (R01083, EC 4.3.2.2). Catalysed by adenylosuccinate lyase: purB (DhcVS_744).
Step 3: AMP <=> ADP. ATP + AMP <=> 2 ADP (R00127, EC 2.7.4.3). Catalysed by adenylate kinase: adk (DhcVS_437).
Step 4: ADP <=> ATP. ATP + NDP <=> ADP + Nucleoside triphosphate (R00331, EC 2.7.4.6). Catalysed by nucleoside-diphosphate kinase: ndk.

[C1-unit interconversion, prokaryotes (module M00140, complete in this genome)]
Step 1: Tetrahydrofolate <=> 5,10-Methylenetetrahydrofolate. 5,10-Methylenetetrahydrofolate + Glycine + H2O <=> Tetrahydrofolate + L-Serine (R00945, EC 2.1.2.1). Catalysed by glycine hydroxymethyltransferase: glyA (DhcVS_378).
Step 2: 5,10-Methylenetetrahydrofolate <=> 5,10-Methenyltetrahydrofolate. 5,10-Methylenetetrahydrofolate + NADP+ <=> 5,10-Methenyltetrahydrofolate + NADPH (R01220, EC 1.5.1.5). Catalysed by methylenetetrahydrofolate dehydrogenase (NADP+) / methenyltetrahydrofolate cyclohydrolase: folD (DhcVS_606).
Step 3: 5,10-Methenyltetrahydrofolate <=> 10-Formyltetrahydrofolate. 5,10-Methenyltetrahydrofolate + H2O <=> 10-Formyltetrahydrofolate + H+ (R01655, EC 3.5.4.9). Catalysed by methylenetetrahydrofolate dehydrogenase (NADP+) / methenyltetrahydrofolate cyclohydrolase: folD.
Step 4: 10-Formyltetrahydrofolate <=> Tetrahydrofolate. Tetrahydrofolate + Formate + ATP <=> ADP + Orthophosphate + 10-Formyltetrahydrofolate (R00943, EC 6.3.4.3). Catalysed by formate--tetrahydrofolate ligase: fhs (DhcVS_609).

[Leucine biosynthesis, 2-oxoisovalerate => 2-oxoisocaproate (module M00432, complete in this genome)]
Step 1: 3-Methyl-2-oxobutanoic acid + Acetyl-CoA <=> alpha-Isopropylmalate. alpha-Isopropylmalate + CoA <=> Acetyl-CoA + 3-Methyl-2-oxobutanoic acid + H2O (R01213, EC 2.3.3.13). Catalysed by 2-isopropylmalate synthase: leuA1 (DhcVS_729), leuA2 (DhcVS_734).
Step 2: alpha-Isopropylmalate => (2R,3S)-3-Isopropylmalate. alpha-Isopropylmalate <=> 2-Isopropylmaleate + H2O (R03968, EC 4.2.1.33). Catalysed by 3-isopropylmalate/(R)-2-methylmalate dehydratase large subunit: DhcVS_390, leuC (DhcVS_732); 3-isopropylmalate/(R)-2-methylmalate dehydratase small subunit: DhcVS_391, leuD (DhcVS_731). Then: (2R,3S)-3-Isopropylmalate <=> 2-Isopropylmaleate + H2O (R04001, EC 4.2.1.33). Catalysed by 3-isopropylmalate/(R)-2-methylmalate dehydratase large subunit: DhcVS_390, leuC; 3-isopropylmalate/(R)-2-methylmalate dehydratase small subunit: DhcVS_391, leuD.
Step 3: (2R,3S)-3-Isopropylmalate <=> 4-Methyl-2-oxopentanoate. (2R,3S)-3-Isopropylmalate + NAD+ <=> (2S)-2-Isopropyl-3-oxosuccinate + NADH + H+ (R04426, EC 1.1.1.85). Catalysed by 3-isopropylmalate dehydrogenase: leuB (DhcVS_730). Then: 4-Methyl-2-oxopentanoate + CO2 <=> (2S)-2-Isopropyl-3-oxosuccinate (R01652). Non-enzymatic.

[UDP-GlcNAc biosynthesis, prokaryotes, Fru-6P => UDP-GlcNAc (module M00909, complete in this genome)]
Step 1: D-Fructose 6-phosphate <=> D-Glucosamine 6-phosphate. L-Glutamine + D-Fructose 6-phosphate <=> L-Glutamate + D-Glucosamine 6-phosphate (R00768, EC 2.6.1.16). Catalysed by glutamine---fructose-6-phosphate transaminase (isomerizing): glmS (DhcVS_472).
Step 2: D-Glucosamine 6-phosphate <=> alpha-D-Glucosamine 1-phosphate. alpha-D-Glucosamine 1-phosphate <=> D-Glucosamine 6-phosphate (R02060, EC 5.4.2.10). Catalysed by phosphoglucosamine mutase: manB2 (DhcVS_469).
Step 3: alpha-D-Glucosamine 1-phosphate <=> N-Acetyl-alpha-D-glucosamine 1-phosphate. Acetyl-CoA + alpha-D-Glucosamine 1-phosphate <=> CoA + N-Acetyl-alpha-D-glucosamine 1-phosphate (R05332, EC 2.3.1.157). Catalysed by bifunctional UDP-N-acetylglucosamine pyrophosphorylase / glucosamine-1-phosphate N-acetyltransferase: DhcVS_470.
Step 4: N-Acetyl-alpha-D-glucosamine 1-phosphate <=> UDP-N-acetyl-alpha-D-glucosamine. UTP + N-Acetyl-alpha-D-glucosamine 1-phosphate <=> Diphosphate + UDP-N-acetyl-alpha-D-glucosamine (R00416, EC 2.7.7.23). Catalysed by bifunctional UDP-N-acetylglucosamine pyrophosphorylase / glucosamine-1-phosphate N-acetyltransferase: DhcVS_470.

[Proline biosynthesis, glutamate => proline (module M00015, complete in this genome)]
Step 1: L-Glutamate <=> L-Glutamyl 5-phosphate. ATP + L-Glutamate <=> ADP + L-Glutamyl 5-phosphate (R00239, EC 2.7.2.11). Catalysed by glutamate 5-kinase: proB (DhcVS_1065).
Step 2: L-Glutamyl 5-phosphate <=> L-Glutamate 5-semialdehyde. L-Glutamate 5-semialdehyde + Orthophosphate + NADP+ <=> L-Glutamyl 5-phosphate + NADPH + H+ (R03313, EC 1.2.1.41). Catalysed by glutamate-5-semialdehyde dehydrogenase: proA (DhcVS_1071).
Step 3: L-Glutamate 5-semialdehyde <=> (S)-1-Pyrroline-5-carboxylate. L-Glutamate 5-semialdehyde <=> (S)-1-Pyrroline-5-carboxylate + H2O (R03314). Non-enzymatic.
Step 4: (S)-1-Pyrroline-5-carboxylate <=> L-Proline. L-Proline + NADP+ <=> (S)-1-Pyrroline-5-carboxylate + NADPH + H+ (R01251, EC 1.5.1.2). Catalysed by pyrroline-5-carboxylate reductase: proC (DhcVS_181).

[Arginine biosynthesis, ornithine => arginine (module M00844, complete in this genome)]
Step 1: Carbamoyl phosphate + L-Ornithine <=> L-Citrulline. Carbamoyl phosphate + L-Ornithine <=> Orthophosphate + L-Citrulline (R01398, EC 2.1.3.3). Catalysed by ornithine carbamoyltransferase: argF (DhcVS_1176).
Step 2: L-Citrulline + L-Aspartate <=> N-(L-Arginino)succinate. ATP + L-Citrulline + L-Aspartate <=> AMP + Diphosphate + N-(L-Arginino)succinate (R01954, EC 6.3.4.5). Catalysed by argininosuccinate synthase: argG (DhcVS_1043).
Step 3: N-(L-Arginino)succinate <=> L-Arginine + Fumarate. N-(L-Arginino)succinate <=> Fumarate + L-Arginine (R01086, EC 4.3.2.1). Catalysed by argininosuccinate lyase: argH (DhcVS_1044).

[GDP-Man biosynthesis, Fru-6P => GDP-Man (module M01000, complete in this genome)]
Step 1: D-Fructose 6-phosphate <=> D-Mannose 6-phosphate. D-Mannose 6-phosphate <=> D-Fructose 6-phosphate (R00772, EC 5.3.1.8). Catalysed by glucose/mannose-6-phosphate isomerase: pgi (DhcVS_450).
Step 2: D-Mannose 6-phosphate <=> D-Mannose 1-phosphate (R01818, EC 5.4.2.8). Catalysed by phosphomannomutase: manB1 (DhcVS_451).
Step 3: D-Mannose 1-phosphate <=> GDP-mannose. GTP + D-Mannose 1-phosphate <=> Diphosphate + GDP-mannose (R00885, EC 2.7.7.13). Catalysed by mannose-1-phosphate guanylyltransferase: DhcVS_991.

[Cysteine biosynthesis, serine => cysteine (module M00021, complete in this genome)]
Step 1: L-Serine <=> O-Acetyl-L-serine. L-Serine + Acetyl-CoA <=> O-Acetyl-L-serine + CoA (R00586, EC 2.3.1.30). Catalysed by serine O-acetyltransferase: cysE (DhcVS_1472).
Step 2: O-Acetyl-L-serine + Hydrogen sulfide <=> L-Cysteine. O-Acetyl-L-serine + Hydrogen sulfide <=> L-Cysteine + Acetate (R00897, EC 2.5.1.47). Catalysed by cysteine synthase: cysK (DhcVS_953).

[De novo purine biosynthesis, PRPP + glutamine => IMP (module M00048, partly present)]
Step 1: 5-Phospho-alpha-D-ribose 1-diphosphate + L-Glutamine <=> 5-Phosphoribosylamine. 5-Phosphoribosylamine + Diphosphate + L-Glutamate <=> L-Glutamine + 5-Phospho-alpha-D-ribose 1-diphosphate + H2O (R01072, EC 2.4.2.14). Catalysed by amidophosphoribosyltransferase: purF (DhcVS_1196).
Step 2: 5-Phosphoribosylamine <=> 5'-Phosphoribosylglycinamide. ATP + 5-Phosphoribosylamine + Glycine <=> ADP + Orthophosphate + 5'-Phosphoribosylglycinamide (R04144, EC 6.3.4.13). Catalysed by phosphoribosylamine---glycine ligase: purD (DhcVS_742).
Step 3: 5'-Phosphoribosylglycinamide <=> 5'-Phosphoribosyl-N-formylglycinamide. 10-Formyltetrahydrofolate + 5'-Phosphoribosylglycinamide <=> Tetrahydrofolate + 5'-Phosphoribosyl-N-formylglycinamide (R04325, EC 2.1.2.2). Catalysed by phosphoribosylglycinamide formyltransferase 1: DhcVS_619.
Step 4: 5'-Phosphoribosyl-N-formylglycinamide <=> 2-(Formamido)-N1-(5'-phosphoribosyl)acetamidine. ATP + 5'-Phosphoribosyl-N-formylglycinamide + L-Glutamine + H2O <=> ADP + Orthophosphate + 2-(Formamido)-N1-(5'-phosphoribosyl)acetamidine + L-Glutamate (R04463, EC 6.3.5.3). Catalysed by phosphoribosylformylglycinamidine synthase subunit PurQ / glutaminase: purQ (DhcVS_322); phosphoribosylformylglycinamidine synthase subunit PurSL: purL (DhcVS_323).
Step 5: 2-(Formamido)-N1-(5'-phosphoribosyl)acetamidine <=> Aminoimidazole ribotide. ATP + 2-(Formamido)-N1-(5'-phosphoribosyl)acetamidine <=> ADP + Orthophosphate + Aminoimidazole ribotide (R04208, EC 6.3.3.1). Catalysed by phosphoribosylformylglycinamidine cyclo-ligase: purM (DhcVS_1197).
Step 6: Aminoimidazole ribotide <=> 5-Carboxyamino-1-(5-phospho-D-ribosyl)imidazole. Reaction R07404. No gene is listed for this step.
Step 7: 5-Carboxyamino-1-(5-phospho-D-ribosyl)imidazole <=> 1-(5-Phospho-D-ribosyl)-5-amino-4-imidazolecarboxylate (R07405, EC 5.4.99.18). Catalysed by 5-(carboxyamino)imidazole ribonucleotide mutase: purE (DhcVS_743).
Step 8: 1-(5-Phospho-D-ribosyl)-5-amino-4-imidazolecarboxylate <=> 1-(5'-Phosphoribosyl)-5-amino-4-(N-succinocarboxamide)-imidazole. ATP + 1-(5-Phospho-D-ribosyl)-5-amino-4-imidazolecarboxylate + L-Aspartate <=> ADP + Orthophosphate + 1-(5'-Phosphoribosyl)-5-amino-4-(N-succinocarboxamide)-imidazole (R04591, EC 6.3.2.6). Catalysed by phosphoribosylaminoimidazole-succinocarboxamide synthase: purC (DhcVS_745).
Step 9: 1-(5'-Phosphoribosyl)-5-amino-4-(N-succinocarboxamide)-imidazole <=> 1-(5'-Phosphoribosyl)-5-amino-4-imidazolecarboxamide. 1-(5'-Phosphoribosyl)-5-amino-4-(N-succinocarboxamide)-imidazole <=> Fumarate + 1-(5'-Phosphoribosyl)-5-amino-4-imidazolecarboxamide (R04559, EC 4.3.2.2). Catalysed by adenylosuccinate lyase: purB.
Step 10: 1-(5'-Phosphoribosyl)-5-amino-4-imidazolecarboxamide <=> 1-(5'-Phosphoribosyl)-5-formamido-4-imidazolecarboxamide. 10-Formyltetrahydrofolate + 1-(5'-Phosphoribosyl)-5-amino-4-imidazolecarboxamide <=> Tetrahydrofolate + 1-(5'-Phosphoribosyl)-5-formamido-4-imidazolecarboxamide (R04560, EC 2.1.2.3). Catalysed by phosphoribosylaminoimidazolecarboxamide formyltransferase / IMP cyclohydrolase: purH (DhcVS_1199).
Step 11: 1-(5'-Phosphoribosyl)-5-formamido-4-imidazolecarboxamide <=> IMP. IMP + H2O <=> 1-(5'-Phosphoribosyl)-5-formamido-4-imidazolecarboxamide (R01127, EC 3.5.4.10). Catalysed by phosphoribosylaminoimidazolecarboxamide formyltransferase / IMP cyclohydrolase: purH.

[Reductive pentose phosphate cycle (Calvin cycle) (module M00165, partly present)]
Step 1: CO2 + D-Ribulose 1,5-bisphosphate <=> 3-Phospho-D-glycerate. Reaction R00024. No gene is listed for this step.
Step 2: 3-Phospho-D-glycerate <=> 3-Phospho-D-glyceroyl phosphate. ATP + 3-Phospho-D-glycerate <=> ADP + 3-Phospho-D-glyceroyl phosphate (R01512, EC 2.7.2.3). Catalysed by phosphoglycerate kinase: pgk (DhcVS_651).
Step 3: 3-Phospho-D-glyceroyl phosphate <=> D-Glyceraldehyde 3-phosphate. D-Glyceraldehyde 3-phosphate + Orthophosphate + NAD+ <=> 3-Phospho-D-glyceroyl phosphate + NADH + H+ (R01061, EC 1.2.1.12). Catalysed by glyceraldehyde 3-phosphate dehydrogenase (phosphorylating): gap (DhcVS_531).
Step 4: D-Glyceraldehyde 3-phosphate <=> Glycerone phosphate (R01015, EC 5.3.1.1). Catalysed by triosephosphate isomerase (TIM): tpiA (DhcVS_649).
Step 5: D-Glyceraldehyde 3-phosphate + Glycerone phosphate <=> D-Fructose 1,6-bisphosphate. D-Fructose 1,6-bisphosphate <=> Glycerone phosphate + D-Glyceraldehyde 3-phosphate (R01068, EC 4.1.2.13). Catalysed by fructose 1,6-bisphosphate aldolase/phosphatase: fbp (DhcVS_1007).
Step 6: D-Fructose 1,6-bisphosphate <=> D-Fructose 6-phosphate. D-Fructose 1,6-bisphosphate + H2O <=> D-Fructose 6-phosphate + Orthophosphate (R00762, EC 3.1.3.11). Catalysed by fructose 1,6-bisphosphate aldolase/phosphatase: fbp.
Step 7: D-Fructose 6-phosphate + D-Glyceraldehyde 3-phosphate <=> D-Erythrose 4-phosphate + D-Xylulose 5-phosphate. Reaction R01067 (tktA), as in step 1 of module M00007.
Step 8: D-Erythrose 4-phosphate + Glycerone phosphate <=> Sedoheptulose 1,7-bisphosphate. Reaction R01829. No gene is listed for this step.
Step 9: From the product of step 7: D-Erythrose 4-phosphate + D-Fructose 6-phosphate <=> Sedoheptulose 7-phosphate + D-Glyceraldehyde 3-phosphate. Reaction R08575 (DhcVS_1190), as in step 2 of module M00007.
Step 10: From the product of step 8: Sedoheptulose 1,7-bisphosphate <=> Sedoheptulose 7-phosphate. Reaction R01845. No gene is listed for this step.
Step 11: Sedoheptulose 7-phosphate + D-Glyceraldehyde 3-phosphate <=> D-Ribose 5-phosphate + D-Xylulose 5-phosphate. Reaction R01641 (tktA), as in step 3 of module M00007.
Step 12: D-Ribose 5-phosphate <=> D-Ribulose 5-phosphate. Reaction R01056 (rpiB), as in step 5 of module M00007.
Step 13: From the product of step 11: D-Xylulose 5-phosphate <=> D-Ribulose 5-phosphate. Reaction R01529 (DhcVS_582), as in step 4 of module M00007.
Step 14: D-Ribulose 5-phosphate <=> D-Ribulose 1,5-bisphosphate. Reaction R01523. No gene is listed for this step.

[Glycolysis (Embden-Meyerhof pathway), glucose => pyruvate (module M00001, partly present)]
Step 1: alpha-D-Glucose <=> alpha-D-Glucose 6-phosphate. ATP + alpha-D-Glucose <=> ADP + alpha-D-Glucose 6-phosphate (R01786, EC 2.7.1.2). Catalysed by glucokinase: nagC (DhcVS_49).
Step 2: alpha-D-Glucose 6-phosphate <=> D-Fructose 6-phosphate (R13199, EC 5.3.1.9). Catalysed by glucose/mannose-6-phosphate isomerase: pgi.
Step 3: D-Fructose 6-phosphate <=> D-Fructose 1,6-bisphosphate. ATP + D-Fructose 6-phosphate <=> ADP + D-Fructose 1,6-bisphosphate (R00756, EC 2.7.1.11). Catalysed by 6-phosphofructokinase 2: DhcVS_1128.
Step 4: D-Fructose 1,6-bisphosphate <=> Glycerone phosphate + D-Glyceraldehyde 3-phosphate. Reaction R01068 (fbp), as in step 5 of module M00165.
Step 5: Glycerone phosphate <=> D-Glyceraldehyde 3-phosphate. Reaction R01015 (tpiA), as in step 4 of module M00165.
Step 6: D-Glyceraldehyde 3-phosphate <=> 3-Phospho-D-glyceroyl phosphate. Reaction R01061 (gap), as in step 3 of module M00165.
Step 7: 3-Phospho-D-glyceroyl phosphate <=> 3-Phospho-D-glycerate. Reaction R01512 (pgk), as in step 2 of module M00165.
Step 8: 3-Phospho-D-glycerate <=> 2-Phospho-D-glycerate. 2-Phospho-D-glycerate <=> 3-Phospho-D-glycerate (R01518, EC 5.4.2.12). Catalysed by 2,3-bisphosphoglycerate-independent phosphoglycerate mutase: DhcVS_1517, DhcVS_650.
Step 9: 2-Phospho-D-glycerate <=> Phosphoenolpyruvate. 2-Phospho-D-glycerate <=> Phosphoenolpyruvate + H2O (R00658, EC 4.2.1.11). Catalysed by enolase 1/2/3: eno (DhcVS_533).
Step 10: Phosphoenolpyruvate <=> Pyruvate. Reaction R00200. No gene is listed for this step.

[Riboflavin biosynthesis, plants and bacteria, GTP => riboflavin/FMN/FAD (module M00125, partly present)]
Step 1: GTP <=> 2,5-Diamino-6-(5-phospho-D-ribosylamino)pyrimidin-4(3H)-one. GTP + 4 H2O <=> Formate + 2,5-Diamino-6-(5-phospho-D-ribosylamino)pyrimidin-4(3H)-one + 2 Orthophosphate (R00425, EC 3.5.4.25). Catalysed by 3,4-dihydroxy 2-butanone 4-phosphate synthase / GTP cyclohydrolase II: ribBA (DhcVS_971).
Step 2: 2,5-Diamino-6-(5-phospho-D-ribosylamino)pyrimidin-4(3H)-one <=> 5-Amino-6-(5'-phosphoribosylamino)uracil. 2,5-Diamino-6-(5-phospho-D-ribosylamino)pyrimidin-4(3H)-one + H2O <=> 5-Amino-6-(5'-phosphoribosylamino)uracil + Ammonia (R03459, EC 3.5.4.26). Catalysed by diaminohydroxyphosphoribosylaminopyrimidine deaminase / 5-amino-6-(5-phosphoribosylamino)uracil reductase: ribD (DhcVS_973).
Step 3: 5-Amino-6-(5'-phosphoribosylamino)uracil <=> 5-Amino-6-(5'-phospho-D-ribitylamino)uracil. 5-Amino-6-(5'-phospho-D-ribitylamino)uracil + NADP+ <=> 5-Amino-6-(5'-phosphoribosylamino)uracil + NADPH + H+ (R03458, EC 1.1.1.193). Catalysed by diaminohydroxyphosphoribosylaminopyrimidine deaminase / 5-amino-6-(5-phosphoribosylamino)uracil reductase: ribD.
Step 4: 5-Amino-6-(5'-phospho-D-ribitylamino)uracil <=> 5-Amino-6-(1-D-ribitylamino)uracil. Reaction R07280. No gene is listed for this step.
Step 5: New starting compound: D-Ribulose 5-phosphate <=> L-3,4-Dihydroxybutan-2-one 4-phosphate. D-Ribulose 5-phosphate <=> L-3,4-Dihydroxybutan-2-one 4-phosphate + Formate (R07281, EC 4.1.99.12). Catalysed by 3,4-dihydroxy 2-butanone 4-phosphate synthase / GTP cyclohydrolase II: ribBA.
Step 6: 5-Amino-6-(1-D-ribitylamino)uracil + L-3,4-Dihydroxybutan-2-one 4-phosphate <=> 6,7-Dimethyl-8-(D-ribityl)lumazine. 5-Amino-6-(1-D-ribitylamino)uracil + L-3,4-Dihydroxybutan-2-one 4-phosphate <=> 6,7-Dimethyl-8-(D-ribityl)lumazine + 2 H2O + Orthophosphate (R04457, EC 2.5.1.78). Catalysed by 6,7-dimethyl-8-ribityllumazine synthase: ribH (DhcVS_970).
Step 7: 6,7-Dimethyl-8-(D-ribityl)lumazine <=> Riboflavin. 2 6,7-Dimethyl-8-(D-ribityl)lumazine <=> Riboflavin + 5-Amino-6-(1-D-ribitylamino)uracil (R00066, EC 2.5.1.9). Catalysed by riboflavin synthase: ribE (DhcVS_972).
Step 8: Riboflavin <=> FMN. ATP + Riboflavin <=> ADP + FMN (R00549, EC 2.7.1.26). Catalysed by riboflavin kinase / FMN adenylyltransferase: ribF (DhcVS_542).
Step 9: FMN <=> FAD. ATP + FMN <=> Diphosphate + FAD (R00161, EC 2.7.7.2). Catalysed by riboflavin kinase / FMN adenylyltransferase: ribF.

[Histidine biosynthesis, PRPP => histidine (module M00026, partly present)]
Step 1: 5-Phospho-alpha-D-ribose 1-diphosphate <=> 1-(5-Phospho-D-ribosyl)-ATP. 1-(5-Phospho-D-ribosyl)-ATP + Diphosphate <=> ATP + 5-Phospho-alpha-D-ribose 1-diphosphate (R01071, EC 2.4.2.17). Catalysed by ATP phosphoribosyltransferase: hisG (DhcVS_749).
Step 2: 1-(5-Phospho-D-ribosyl)-ATP <=> Phosphoribosyl-AMP. Reaction R04035. No gene is listed for this step.
Step 3: Phosphoribosyl-AMP <=> 5-(5-Phospho-D-ribosylaminoformimino)-1-(5-phosphoribosyl)-imidazole-4-carboxamide. Phosphoribosyl-AMP + H2O <=> 5-(5-Phospho-D-ribosylaminoformimino)-1-(5-phosphoribosyl)-imidazole-4-carboxamide (R04037, EC 3.5.4.19). Catalysed by phosphoribosyl-AMP cyclohydrolase: hisI (DhcVS_1111).
Step 4: 5-(5-Phospho-D-ribosylaminoformimino)-1-(5-phosphoribosyl)-imidazole-4-carboxamide <=> N-(5'-Phospho-D-1'-ribulosylformimino)-5-amino-1-(5''-phospho-D-ribosyl)-4-imidazolecarboxamide (R04640, EC 5.3.1.16). Catalysed by phosphoribosylformimino-5-aminoimidazole carboxamide ribotide isomerase: hisA (DhcVS_1113).
Step 5: N-(5'-Phospho-D-1'-ribulosylformimino)-5-amino-1-(5''-phospho-D-ribosyl)-4-imidazolecarboxamide <=> D-erythro-1-(Imidazol-4-yl)glycerol 3-phosphate. N-(5'-Phospho-D-1'-ribulosylformimino)-5-amino-1-(5''-phospho-D-ribosyl)-4-imidazolecarboxamide + L-Glutamine <=> D-erythro-1-(Imidazol-4-yl)glycerol 3-phosphate + 1-(5'-Phosphoribosyl)-5-amino-4-imidazolecarboxamide + L-Glutamate (R04558, EC 4.3.2.10). Catalysed by imidazole glycerol-phosphate synthase subunit HisF: hisF1 (DhcVS_833), hisF2 (DhcVS_947); imidazole glycerol-phosphate synthase subunit HisH: hisH (DhcVS_950).
Step 6: D-erythro-1-(Imidazol-4-yl)glycerol 3-phosphate <=> 3-(Imidazol-4-yl)-2-oxopropyl phosphate. D-erythro-1-(Imidazol-4-yl)glycerol 3-phosphate <=> 3-(Imidazol-4-yl)-2-oxopropyl phosphate + H2O (R03457, EC 4.2.1.19). Catalysed by imidazoleglycerol-phosphate dehydratase: hisB (DhcVS_746).
Step 7: 3-(Imidazol-4-yl)-2-oxopropyl phosphate <=> L-Histidinol phosphate. L-Histidinol phosphate + 2-Oxoglutarate <=> 3-(Imidazol-4-yl)-2-oxopropyl phosphate + L-Glutamate (R03243, EC 2.6.1.9). Catalysed by histidinol-phosphate aminotransferase: DhcVS_593, hisC (DhcVS_747).
Step 8: L-Histidinol phosphate <=> L-Histidinol. Reaction R03013. No gene is listed for this step.
